One subsystem of pair7_40-310GAP (csiro/PLUM), a genome-scale metabolic model of Pseudomonas aeruginosa PAO1: 18 reactions and 22 genes.
The model file names no subsystems; reactions are grouped by the subsystem or pathway that their identifiers have in BiGG, VMH, KEGG or MetaCyc, so a group may be only a fragment of its pathway.

reaction | equation | compartment | EC | gene rule | PMID
acetolactate synthase (Also catalyzes ACHBS) | H+ + 2 Pyruvate => (S)-2-Acetolactate + CO2 | cytosol | 2.2.1.6 | ilvH [PA4695] and ilvI [PA4696] | -
isovaleryl-coA dehydrogenase | FAD + Isovaleryl-CoA => 3-Methylbut-2-enoyl-CoA + FADH2 | cytosol | - | liuA [PA2015] | -
dihydroxy-acid dehydratase (2,3-dihydroxy-3-methylbutanoate) | (R)-2,3-Dihydroxy-3-methylbutanoate => 3-Methyl-2-oxobutanoate + H2O | cytosol | 4.2.1.9 | ilvD [PA0353] | -
2-isopropylmalate synthase | 3-Methyl-2-oxobutanoate + Acetyl-CoA + H2O => 3-Carboxy-3-hydroxy-4-methylpentanoate + Coenzyme A + H+ | cytosol | 2.3.3.13 | PA1217 or leuA [PA3792] | -
2-isopropylmalate hydratase | 2-Isopropylmaleate + H2O <=> 3-Carboxy-3-hydroxy-4-methylpentanoate | cytosol | 4.2.1.33 | leuC [PA3121] and leuD [PA3120] | -
valine dehydrogenase | H2O + Nicotinamide adenine dinucleotide + L-Valine <=> 3-Methyl-2-oxobutanoate + H+ + Nicotinamide adenine dinucleotide - reduced + Ammonium | cytosol | 1.4.1.23, 1.4.1.9 | ldh [PA3418] | -
valine transaminase | 2-Oxoglutarate + L-Valine <=> 3-Methyl-2-oxobutanoate + L-Glutamate | cytosol | 2.6.1.42, 2.6.1.6 | ilvE [PA5013] | -
isoleucine transaminase | 2-Oxoglutarate + L-Isoleucine <=> (S)-3-Methyl-2-oxopentanoate + L-Glutamate | cytosol | 2.6.1.42 | ilvE [PA5013] | -
leucine transaminase | 2-Oxoglutarate + L-Leucine <=> 4-Methyl-2-oxopentanoate + L-Glutamate | cytosol | 2.6.1.42, 2.6.1.6, 2.6.1.67 | ilvE [PA5013] | -
leucine transaminase (irreversible) | 4-Methyl-2-oxopentanoate + L-Glutamate => 2-Oxoglutarate + L-Leucine | cytosol | 2.6.1.42, 2.6.1.6, 2.6.1.67 | phhC [PA0870] or PA3139 or ilvE [PA5013] | -
L-leucine dehydrogenase | H2O + L-Leucine + Nicotinamide adenine dinucleotide <=> 4-Methyl-2-oxopentanoate + H+ + Nicotinamide adenine dinucleotide - reduced + Ammonium | cytosol | 1.4.1.9 | ldh [PA3418] | -
L-leucine dehydrogenase | 4-Methyl-2-oxopentanoate + H+ + Nicotinamide adenine dinucleotide - reduced + Ammonium => H2O + L-Leucine + Nicotinamide adenine dinucleotide | cytosol | - | ldh [PA3418] | -
3-isopropylmalate dehydratase | 3-Carboxy-2-hydroxy-4-methylpentanoate <=> 2-Isopropylmaleate + H2O | cytosol | 4.2.1.33 | leuC [PA3121] and leuD [PA3120] | -
methylglutaconyl-CoA hydratase | 3-Methylglutaconyl-CoA + H2O <=> Hydroxymethylglutaryl-CoA | cytosol | - | liuC [PA2013] | -
methylmalonate-semialdehyde dehydrogenase | 2-Methyl-3-oxopropanoate + Coenzyme A + Nicotinamide adenine dinucleotide => CO2 + Nicotinamide adenine dinucleotide - reduced + Propanoyl-CoA | cytosol | 1.2.1.27 | mmsA [PA3570] or PA0130 or PA0747 | -
3-oxoacid CoA-transferase (Succinyl-CoA: acetoacetate) | Acetoacetate + Succinyl-CoA <=> Acetoacetyl-CoA + Succinate | cytosol | - | dhcA [PA1999] | -
L-threonine deaminase | L-Threonine => 2-Oxobutanoate + Ammonium | cytosol | 4.3.1.19 | sdaB [PA5379] or sdaA [PA2443] or ilvA1 [PA0331] or (PA2683 and PA2683) or ilvA2 [PA1326] or ilvA1 [PA0331] or ilvA2 [PA1326] | -
2-aceto-2-hydroxybutanoate synthase | 2-Oxobutanoate + H+ + Pyruvate => (S)-2-Aceto-2-hydroxybutanoate + CO2 | cytosol | 2.2.1.6 | ilvH [PA4695] and ilvI [PA4696] | -

Genes: ilvH, ilvI, liuA, ilvD, ilvE, leuC, leuD, PA1217, leuA, phhC, PA3139, ldh, liuC, mmsA, PA0130, PA0747, dhcA, sdaB, sdaA, ilvA1, PA2683, ilvA2

Subsystem: Valine, leucine, and isoleucine metabolism